A KEGG organism pathway
Organism: Bdellovibrio sp. ZAP7 (Prokaryotes > Bacteria > Bdellovibrionota > Bdellovibrio)
Projected from a reference pathway through KEGG orthologs, so not all of it need apply to this organism.

Reactions
  Propenoyl-CoA <=> 3-Hydroxypropionyl-CoA. 3-Hydroxypropionyl-CoA <=> Propenoyl-CoA + H2O (R03045, EC 4.2.1.17). Catalysed by 3-hydroxyacyl-CoA dehydrogenase / enoyl-CoA hydratase / 3-hydroxybutyryl-CoA epimerase: DOM22_11345.
  3-Oxopropanoate => Acetyl-CoA. 3-Oxopropanoate + CoA + NAD+ <=> Acetyl-CoA + CO2 + NADH + H+ (R00705, EC 1.2.1.18, 1.2.1.27). Catalysed by malonate-semialdehyde dehydrogenase (acetylating) / methylmalonate-semialdehyde dehydrogenase: DOM22_13845.
  3-Oxopropanoate => Acetyl-CoA. 3-Oxopropanoate + CoA + NADP+ <=> Acetyl-CoA + CO2 + NADPH + H+ (R00706, EC 1.2.1.18). Catalysed by malonate-semialdehyde dehydrogenase (acetylating) / methylmalonate-semialdehyde dehydrogenase: DOM22_13845.
  beta-Alanine => Pantothenate. ATP + (R)-Pantoate + beta-Alanine <=> AMP + Diphosphate + Pantothenate (R02473, EC 6.3.2.1). Catalysed by pantoate--beta-alanine ligase: panC (DOM22_18250).
  L-Aspartate => beta-Alanine. L-Aspartate <=> beta-Alanine + CO2 (R00489, EC 4.1.1.11). Catalysed by aspartate 1-decarboxylase: DOM22_18265.
  3-Aminopropanal => beta-Alanine. 3-Aminopropanal + NAD+ + H2O <=> beta-Alanine + NADH + H+ (R00904, EC 1.2.1.3). Catalysed by aldehyde dehydrogenase (NAD+): DOM22_12170.
  4-Aminobutyraldehyde => 4-Aminobutanoate. 4-Aminobutyraldehyde + NAD+ + H2O <=> 4-Aminobutanoate + NADH + H+ (R02549, EC 1.2.1.3). Catalysed by aldehyde dehydrogenase (NAD+): DOM22_12170.

This pathway is beta-Alanine metabolism - Bdellovibrio sp. ZAP7.
KEGG pathway bdz00410
Class: Metabolism > Metabolism of other amino acids
